# Cardiolipin Biosynthesis CL(i-15:0/17:0/i-18:0/i-18:0) (SMP0691925)

Organism: Rattus norvegicus
Category: Metabolite Pathway / Metabolic
Propagated by homology from SMP0237754

## Description
Cardiolipin (CL) is an important component of the inner mitochondrial membrane where it constitutes about 20% of the total lipid composition. It is essential for the optimal function of numerous enzymes that are involved in mitochondrial energy metabolism (Wikipedia). Cardiolipin biosynthesis occurs mainly in the mitochondria, but there also exists an alternative synthesis route for CDP-diacylglycerol that takes place in the endoplasmic reticulum. This second route may supplement this pathway. All membrane-localized enzymes are coloured dark green in the image. First, dihydroxyacetone phosphate (or glycerone phosphate) from glycolysis is used by the cytosolic enzyme glycerol-3-phosphate dehydrogenase [NAD(+)] to synthesize sn-glycerol 3-phosphate. Second, the mitochondrial outer membrane enzyme glycerol-3-phosphate acyltransferase esterifies an acyl-group to the sn-1 position of sn-glycerol 3-phosphate to form 1-acyl-sn-glycerol 3-phosphate (lysophosphatidic acid or LPA). Third, the enzyme 1-acyl-sn-glycerol-3-phosphate acyltransferase converts LPA into phosphatidic acid (PA or 1,2-diacyl-sn-glycerol 3-phosphate) by esterifying an acyl-group to the sn-2 position of the glycerol backbone. PA is then transferred to the inner mitochondrial membrane to continue cardiolipin synthesis. Fourth, magnesium-dependent phosphatidate cytidylyltransferase catalyzes the conversion of PA into CDP-diacylglycerol. Fifth, CDP-diacylglycerol--glycerol-3-phosphate 3-phosphatidyltransferase synthesizes phosphatidylglycerophosphate (PGP). Sixth, phosphatidylglycerophosphatase and protein-tyrosine phosphatase dephosphorylates PGP to form phosphatidylglycerol (PG). Last, cardiolipin synthase catalyzes the synthesis of cardiolipin by transferring a phosphatidyl group from a second CDP-diacylglycerol to PG. It requires a divalent metal cation cofactor.

## References
PMID 15057822, PMID 22673903, PMID 15489334, PMID 15632090